A KEGG organism pathway
Organism: Mus pahari (shrew mouse) (Eukaryotes > Animals > Mammals > Rodents) (part 10 of 15)
Genes are placed on KEGG's reference pathway by orthology. The organism may not use every step.

[Further reactions]
- Heme <=> Biliverdin. Heme + 3 [Reduced NADPH---hemoprotein reductase] + 3 Oxygen <=> Biliverdin + CO + Fe2+ + 3 [Oxidized NADPH---hemoprotein reductase] + 3 H2O (R00311, EC 1.14.14.18). Catalysed by heme oxygenase 1: Hmox1 (110336229); heme oxygenase 2: Hmox2 (110329550).
- Heme <=> Cytochrome c. Cytochrome c <=> Apocytochrome c + Heme (R02480, EC 4.4.1.17). Catalysed by cytochrome c heme-lyase: 110313967.
- Heme <=> Heme O. Heme + H2O + trans,trans-Farnesyl diphosphate <=> Heme O + Diphosphate (R07411, EC 2.5.1.141). Catalysed by heme o synthase: 110331676.
- Heme O <=> Heme A. Heme O + H2O + 2 Acceptor <=> Heme A + 2 Reduced acceptor (R07412, EC 1.17.99.9). Catalysed by heme a synthase: Cox15 (110325962).
- L-Proline <=> Hydroxyproline. L-Proline + 2-Oxoglutarate + Oxygen <=> Hydroxyproline + Succinate + CO2 (R01252, EC 1.14.11.2). Catalysed by prolyl 4-hydroxylase: P4ha3 (110324263), P4ha1 (110326222), P4ha2 (110331503).
- Hydroxyproline <=> L-1-Pyrroline-3-hydroxy-5-carboxylate. Hydroxyproline + NAD+ <=> L-1-Pyrroline-3-hydroxy-5-carboxylate + NADH + H+ (R03291, EC 1.5.1.2). Catalysed by pyrroline-5-carboxylate reductase: Pycr2, Pycr1, Pycr3.
- Hydroxyproline <=> L-1-Pyrroline-3-hydroxy-5-carboxylate. Hydroxyproline + NADP+ <=> L-1-Pyrroline-3-hydroxy-5-carboxylate + NADPH + H+ (R03293, EC 1.5.1.2). Catalysed by pyrroline-5-carboxylate reductase: Pycr2, Pycr1, Pycr3.
- Hydroxyproline <=> L-1-Pyrroline-3-hydroxy-5-carboxylate. Hydroxyproline + Quinone <=> L-1-Pyrroline-3-hydroxy-5-carboxylate + Hydroquinone (R03295, EC 1.5.5.3). Catalysed by hydroxyproline dehydrogenase: Prodh2 (110335390).
- alpha-D-Ribose 1-phosphate <=> D-Ribose 5-phosphate (R01057, EC 5.4.2.2, 5.4.2.7). Catalysed by phosphoglucomutase: Pgm1; phosphoglucomutase / phosphopentomutase: Pgm2.
- UMP <=> UTP. UTP + H2O <=> UMP + Diphosphate (R00662, EC 3.6.1.9). Catalysed by ectonucleotide pyrophosphatase/phosphodiesterase family member 1/3: Enpp3, Enpp1.
- UMP <=> Uridine. UMP + H2O <=> Uridine + Orthophosphate (R00963, EC 3.1.3.5). Catalysed by 5'-nucleotidase: Nt5c2, Nt5c1a, 110324394, 110328789, Nt5m, Nt5c; 5'-nucleotidase: Nt5e.
- UMP <=> Uridine. UTP + Uridine <=> UDP + UMP (R00967). Catalysed by uridine kinase: Uck1, Uckl1, Uck2.
- UMP <=> Uridine. GTP + Uridine <=> GDP + UMP (R00968, EC 2.7.1.48). Catalysed by uridine kinase: Uck1, Uckl1, Uck2.
- UMP <=> Uridine. ITP + Uridine <=> IDP + UMP (R00970). Catalysed by uridine kinase: Uck1, Uckl1, Uck2.
- UMP <=> Uridine. dGTP + Uridine <=> dGDP + UMP (R01880). Catalysed by uridine kinase: Uck1, Uckl1, Uck2.
- UMP <=> Uridine. dTTP + Uridine <=> dTDP + UMP (R02097). Catalysed by uridine kinase: Uck1, Uckl1, Uck2.
- UMP <=> Uridine. dCTP + Uridine <=> dCDP + UMP (R02327). Catalysed by uridine kinase: Uck1, Uckl1, Uck2.
- UMP <=> Uridine. dUTP + Uridine <=> dUDP + UMP (R02332). Catalysed by uridine kinase: Uck1, Uckl1, Uck2.
- Riboflavin <=> FMN. FMN + H2O <=> Riboflavin + Orthophosphate (R00548, EC 3.1.3.2). Catalysed by tartrate-resistant acid phosphatase type 5: Acp5 (110328235); low molecular weight phosphotyrosine protein phosphatase: Acp1, 110336841; lysosomal acid phosphatase: Acp2 (110319598).
- FAD <=> FMN. FAD + H2O <=> AMP + FMN (R00160, EC 3.6.1.9). Catalysed by ectonucleotide pyrophosphatase/phosphodiesterase family member 1/3: Enpp3, Enpp1.
- Thiamin diphosphate <=> Thiamin monophosphate. Thiamin diphosphate + H2O <=> Thiamin monophosphate + Orthophosphate (R00615, EC 3.6.1.15). Catalysed by nucleoside-triphosphatase: Ntpcr.
- Thiamin diphosphate <=> Thiamin triphosphate. Thiamin triphosphate + H2O <=> Thiamin diphosphate + Orthophosphate (R00618, EC 3.6.1.28). Catalysed by thiamine-triphosphatase: Thtpa (110325225).
- Thiamin diphosphate <=> Thiamin triphosphate. Thiamin diphosphate + ADP <=> Thiamin triphosphate + AMP (R11319, EC 2.7.4.3). Catalysed by adenylate kinase: Ak1, Ak8, Ak5, Ak4, Ak2, Ak7, 110335474.
- 1-Phosphatidyl-D-myo-inositol <=> Inositol 1-phosphate. 1-Phosphatidyl-D-myo-inositol + H2O <=> Inositol 1-phosphate + 1,2-Diacyl-sn-glycerol (R03332, EC 3.1.4.11). Catalysed by phosphatidylinositol phospholipase C, gamma-1: Plcg1; phosphatidylinositol phospholipase C, delta: Plcd4, Plcd1, Plcd3; phosphatidylinositol phospholipase C, beta: Plcb4, Plcb2, Plcb1, Plcb3; phosphatidylinositol phospholipase C, gamma-2: Plcg2; phosphatidylinositol phospholipase C, epsilon: Plce1; phosphatidylinositol phospholipase C, zeta: Plcz1; phosphatidylinositol phospholipase C, eta: Plch1, Plch2.
- Inositol 1-phosphate <=> myo-Inositol. Inositol 1-phosphate + H2O <=> myo-Inositol + Orthophosphate (R01185, EC 3.1.3.25). Catalysed by myo-inositol-1(or 4)-monophosphatase: Impa1, Impa2.
- myo-Inositol + CDP-diacylglycerol <=> 1-Phosphatidyl-D-myo-inositol. CDP-diacylglycerol + myo-Inositol <=> CMP + 1-Phosphatidyl-D-myo-inositol (R01802, EC 2.7.8.11). Catalysed by CDP-diacylglycerol--inositol 3-phosphatidyltransferase: Cdipt (110320411).
- 1-Phosphatidyl-D-myo-inositol <=> 1-Phosphatidyl-1D-myo-inositol 3-phosphate. ATP + 1-Phosphatidyl-D-myo-inositol <=> ADP + 1-Phosphatidyl-1D-myo-inositol 3-phosphate (R03362, EC 2.7.1.137, 2.7.1.154). Catalysed by phosphatidylinositol 3-kinase: Pik3c3 (110332837); phosphatidylinositol-4-phosphate 3-kinase: Pik3c2g (110316706), Pik3c2b (110322135), Pik3c2a (110324799).
- 1-Phosphatidyl-D-myo-inositol <=> 1-Phosphatidyl-1D-myo-inositol 3-phosphate. 1-Phosphatidyl-1D-myo-inositol 3-phosphate + H2O <=> 1-Phosphatidyl-D-myo-inositol + Orthophosphate (R03363, EC 3.1.3.64, 3.1.3.67). Catalysed by myotubularin: Mtm1 (110313431); phosphatidylinositol-3,4,5-trisphosphate 3-phosphatase and dual-specificity protein phosphatase PTEN: Pten (110312812).
- 1-Phosphatidyl-D-myo-inositol <=> 1-Phosphatidyl-1D-myo-inositol 4-phosphate. 1-Phosphatidyl-1D-myo-inositol 4-phosphate + H2O <=> 1-Phosphatidyl-D-myo-inositol + Orthophosphate (R11680, EC 3.1.3.-). Catalysed by phosphatidylinositol 4-phosphatase: Sacm1l (110327212); phosphatidylinositol 4-phosphatase: Inpp5f (110328461).
- 1-Phosphatidyl-1D-myo-inositol 4-phosphate <=> 1-Phosphatidyl-D-myo-inositol 4,5-bisphosphate. 1-Phosphatidyl-D-myo-inositol 4,5-bisphosphate + H2O <=> 1-Phosphatidyl-1D-myo-inositol 4-phosphate + Orthophosphate (R04404, EC 3.1.3.36). Catalysed by inositol polyphosphate 5-phosphatase INPP5B/F: Ocrl (110313510), Inpp5b (110322930); inositol polyphosphate 5-phosphatase INPP5E: Inpp5e (110318558); synaptojanin: Synj1 (110329565), Synj2 (110338390).
- 1-Phosphatidyl-1D-myo-inositol 4-phosphate <=> 1-Phosphatidyl-1D-myo-inositol 3,4-bisphosphate. ATP + 1-Phosphatidyl-1D-myo-inositol 4-phosphate <=> ADP + 1-Phosphatidyl-1D-myo-inositol 3,4-bisphosphate (R05795, EC 2.7.1.154). Catalysed by phosphatidylinositol-4-phosphate 3-kinase: Pik3c2g, Pik3c2b, Pik3c2a.
- 1-Phosphatidyl-1D-myo-inositol 3,4-bisphosphate <=> 1-Phosphatidyl-1D-myo-inositol 3-phosphate. 1-Phosphatidyl-1D-myo-inositol 3,4-bisphosphate + H2O <=> 1-Phosphatidyl-1D-myo-inositol 3-phosphate + Orthophosphate (R07299, EC 3.1.3.66). Catalysed by inositol polyphosphate-4-phosphatase: Inpp4a, Inpp4b.
- (GlcN)1 (Ino-P)1 <=> 6-(alpha-D-glucosaminyl)-1D-myo-inositol. G00144 + H2O <=> 6-(alpha-D-glucosaminyl)-1D-myo-inositol + Phosphatidate (R06623, EC 3.1.4.50). Catalysed by glycosylphosphatidylinositol phospholipase D: Gpld1 (110333811).
- (GlcN)1 (Ino(acyl)-P)1 (Man)3 (EtN)1 (P)1 <=> (GlcN)1 (Ino(acyl)-P)1 (Man)4 (EtN)1 (P)1. Dolichyl phosphate D-mannose + G00149 <=> Dolichyl phosphate + G00140 (R07129, EC 2.4.1.-). Catalysed by GPI mannosyltransferase 4: Pigz (110329640).
- (GlcN)1 (Ino(acyl)-P)1 (Man)4 (EtN)1 (P)1 <=> (GlcN)1 (Ino(acyl)-P)1 (Man)4 (EtN)2 (P)2. Phosphatidylethanolamine + G00140 <=> 1,2-Diacyl-sn-glycerol + G00141 (R05923, EC 2.7.-.-). Catalysed by GPI ethanolamine phosphate transferase 2/3 subunit F: Pigf; GPI ethanolamine phosphate transferase 3 subunit O: Pigo.
- (GlcN)1 (Ino(acyl)-P)1 (Man)4 (EtN)2 (P)2 <=> (GlcN)1 (Ino(acyl)-P)1 (Man)4 (EtN)3 (P)3. Phosphatidylethanolamine + G00141 <=> 1,2-Diacyl-sn-glycerol + G00151 (R05924, EC 2.7.-.-). Catalysed by GPI ethanolamine phosphate transferase 2/3 subunit F: Pigf; ethanolamine phosphate transferase 2 subunit G: 110330362, Pigg.
- Menaquinone <=> Menaquinol. Menaquinone + H+ + NADH <=> Menaquinol + NAD+ (R02964, EC 1.6.5.2). Catalysed by NAD(P)H dehydrogenase (quinone): Nqo1 (110337573).
- 2-Polyprenyl-6-methoxyphenol <=> 2-Polyprenyl-6-methoxy-1,4-benzoquinone. 2-Polyprenyl-6-methoxyphenol + Oxygen <=> 2-Polyprenyl-6-methoxy-1,4-benzoquinone + H2O (R08773, EC 1.14.13.-). Catalysed by 4-hydroxy-3-polyprenylbenzoate 5-hydroxylase / 2-methoxy-6-polyprenylphenol 4-hydroxylase: Coq6.
- 2-Polyprenyl-6-methoxy-1,4-benzoquinone <=> 2-Polyprenyl-3-methyl-6-methoxy-1,4-benzoquinone. 2-Polyprenyl-6-methoxy-1,4-benzoquinone + S-Adenosyl-L-methionine <=> 2-Polyprenyl-3-methyl-6-methoxy-1,4-benzoquinone + S-Adenosyl-L-homocysteine (R08774). Catalysed by 2-methoxy-6-polyprenyl-1,4-benzoquinol methylase: Coq5.
- 2-Polyprenyl-3-methyl-6-methoxy-1,4-benzoquinone <=> 2-Polyprenyl-3-methyl-5-hydroxy-6-methoxy-1,4-benzoquinone. 2-Polyprenyl-3-methyl-6-methoxy-1,4-benzoquinone + Reduced acceptor + Oxygen <=> 2-Polyprenyl-3-methyl-5-hydroxy-6-methoxy-1,4-benzoquinone + Acceptor + H2O (R08775, EC 1.14.13.-). Catalysed by 3-demethoxyubiquinol 3-hydroxylase: Coq7.
- UDP-glucose <=> D-Glucose 1-phosphate. UDP-glucose + H2O <=> UMP + D-Glucose 1-phosphate (R00287, EC 3.6.1.9). Catalysed by ectonucleotide pyrophosphatase/phosphodiesterase family member 1/3: Enpp3, Enpp1.
- Sucrose <=> D-Glucose + D-Fructose. Sucrose + H2O <=> D-Fructose + D-Glucose (R00801, EC 3.2.1.10, 3.2.1.20, 3.2.1.48). Catalysed by sucrase-isomaltase: Si; maltase-glucoamylase: 110315970, Mgam, Mgam2; lysosomal alpha-glucosidase: Gaa (110331633); neutral alpha-glucosidase C: Ganc (110318291).
- D-Glucose 1-phosphate <=> alpha-D-Glucose 1,6-bisphosphate. 3-Phospho-D-glyceroyl phosphate + D-Glucose 1-phosphate <=> 3-Phospho-D-glycerate + alpha-D-Glucose 1,6-bisphosphate (R01660, EC 2.7.1.106). Catalysed by glucose-1,6-bisphosphate synthase: Pgm2l1 (110324649).
- alpha,alpha-Trehalose <=> D-Glucose. alpha,alpha-Trehalose + H2O <=> 2 D-Glucose (R00010, EC 3.2.1.28). Catalysed by alpha,alpha-trehalase: Treh (110328289).
- UDP-glucuronate <=> D-Glucuronate. UDP-glucuronate + H2O <=> UDP + D-Glucuronate (R08615, EC 2.4.1.17). Catalysed by glucuronosyltransferase: 110314749, 110314750, 110314791, 110314880, 110315628, 110322609, 110330272, 110330325, 110330329, 110330368, 110330401, 110330746.
- D-Glucuronolactone <=> D-Glucarate. D-Glucuronolactone + NAD+ + 2 H2O <=> D-Glucarate + NADH + H+ (R02957, EC 1.2.1.3). Catalysed by aldehyde dehydrogenase (NAD+): Aldh2, Aldh1b1, 110331656; aldehyde dehydrogenase family 9 member A1: Aldh9a1; aldehyde dehydrogenase family 7 member A1: Aldh7a1.
- L-Arabitol <=> L-Arabinose. L-Arabitol + NAD+ <=> L-Arabinose + NADH + H+ (R01758, EC 1.1.1.21). Catalysed by aldehyde reductase: Akr1b1 (110315099), 110315313, 110315329, 110315340, 110330299.
- L-Arabitol <=> L-Arabinose. L-Arabitol + NADP+ <=> L-Arabinose + NADPH + H+ (R01759, EC 1.1.1.21). Catalysed by aldehyde reductase: Akr1b1, 110315313, 110315329, 110315340, 110330299.
- (GlcNAc)3 (Man)3 (Asn)1 <=> (GlcNAc)3 (LFuc)1 (Man)3 (Asn)1. GDP-L-fucose + G00014 <=> GDP + G10770 (R09319, EC 2.4.1.68). Catalysed by glycoprotein 6-alpha-L-fucosyltransferase: Fut8.
- (Gal)1 (GlcNAc)3 (LFuc)1 (Man)3 (Asn)1 <=> (Gal)1 (GlcNAc)2 (LFuc)1 (Man)3 (Asn)1. G13057 + H2O <=> N-Acetyl-D-glucosamine + G13058 (R09323, EC 3.2.1.52). Catalysed by hexosaminidase: Hexd (110331585).
- Indole-3-acetaldehyde <=> Indole-3-acetate. Indole-3-acetaldehyde + NAD+ + H2O <=> Indole-3-acetate + NADH + H+ (R02678, EC 1.2.1.3). Catalysed by aldehyde dehydrogenase (NAD+): Aldh2, Aldh1b1, 110331656; aldehyde dehydrogenase family 9 member A1: Aldh9a1; aldehyde dehydrogenase family 7 member A1: Aldh7a1.
- L-Tryptophan <=> Indolepyruvate. L-Tryptophan + H2O + Oxygen <=> Indolepyruvate + Ammonia + Hydrogen peroxide (R00677, EC 1.4.3.2). Catalysed by L-amino-acid oxidase: 110323726, Il4i1, 110331259.
- 3,4-Dihydroxyphenylacetaldehyde <=> 3,4-Dihydroxyphenylacetate. 3,4-Dihydroxyphenylacetaldehyde + NAD+ + H2O <=> 3,4-Dihydroxyphenylacetate + NADH + H+ (R03300, EC 1.2.1.5). Catalysed by aldehyde dehydrogenase (NAD(P)+): Aldh3b2, 110327470, Aldh3a1.
- 3,4-Dihydroxyphenylacetaldehyde <=> 3,4-Dihydroxyphenylacetate. 3,4-Dihydroxyphenylacetaldehyde + NADP+ + H2O <=> 3,4-Dihydroxyphenylacetate + NADPH + H+ (R03302, EC 1.2.1.5). Catalysed by aldehyde dehydrogenase (NAD(P)+): Aldh3b2, 110327470, Aldh3a1.
- L-Formylkynurenine <=> Formylanthranilate. L-Formylkynurenine + H2O <=> Formylanthranilate + L-Alanine (R03936, EC 3.7.1.3). Catalysed by kynureninase: Kynu.
- Formylanthranilate <=> Anthranilate. Formylanthranilate + H2O <=> Formate + Anthranilate (R00988, EC 3.5.1.9). Catalysed by arylformamidase: Afmid.
- Anthranilate <=> L-Kynurenine. L-Kynurenine + H2O <=> Anthranilate + L-Alanine (R00987, EC 3.7.1.3). Catalysed by kynureninase: Kynu.
- L-Kynurenine <=> 4-(2-Aminophenyl)-2,4-dioxobutanoate. L-Kynurenine + 2-Oxoglutarate <=> 4-(2-Aminophenyl)-2,4-dioxobutanoate + L-Glutamate (R01956, EC 2.6.1.7). Catalysed by kynurenine---oxoglutarate transaminase / cysteine-S-conjugate beta-lyase / glutamine---phenylpyruvate transaminase: Kyat1, Kyat3; kynurenine/2-aminoadipate aminotransferase: Aadat.
- 3-Hydroxyanthranilate <=> Cinnavalininate. 2 3-Hydroxyanthranilate + 4 Oxygen <=> Cinnavalininate + 2 Superoxide + 2 Hydrogen peroxide + 2 H+ (R02670, EC 1.11.1.6). Catalysed by catalase: Cat.
- Nicotinate D-ribonucleotide <=> Nicotinate. Nicotinate D-ribonucleotide + Diphosphate + ADP + Orthophosphate <=> Nicotinate + 5-Phospho-alpha-D-ribose 1-diphosphate + ATP + H2O + H+ (R01724, EC 6.3.4.21). Catalysed by nicotinate phosphoribosyltransferase: Naprt (110335079).
- Nicotinamide <=> 1-Methylnicotinamide. S-Adenosyl-L-methionine + Nicotinamide + H+ <=> S-Adenosyl-L-homocysteine + 1-Methylnicotinamide (R01269, EC 2.1.1.1). Catalysed by nicotinamide N-methyltransferase: Nnmt (110328508).
- 1-Methylnicotinamide <=> N1-Methyl-4-pyridone-5-carboxamide. 1-Methylnicotinamide + Oxygen + H2O <=> N1-Methyl-4-pyridone-5-carboxamide + Hydrogen peroxide + H+ (R04085, EC 1.2.3.1). Catalysed by aldehyde oxidase: 110321275, Aox1, 110321921.
- 1-Methylnicotinamide <=> N1-Methyl-2-pyridone-5-carboxamide. 1-Methylnicotinamide + Oxygen + H2O <=> N1-Methyl-2-pyridone-5-carboxamide + Hydrogen peroxide + H+ (R08408, EC 1.2.3.1). Catalysed by aldehyde oxidase: 110321275, Aox1, 110321921.
- Nicotinate D-ribonucleotide <=> Deamino-NAD+. Deamino-NAD+ + H2O <=> AMP + Nicotinate D-ribonucleotide (R03004, EC 3.6.1.22, 3.6.1.9). Catalysed by ectonucleotide pyrophosphatase/phosphodiesterase family member 1/3: Enpp3, Enpp1; NAD+ diphosphatase: Nudt13 (110325823), Nudt12 (110335826).
- Nicotinate D-ribonucleotide <=> Nicotinate D-ribonucleoside. Nicotinate D-ribonucleotide + H2O <=> Nicotinate D-ribonucleoside + Orthophosphate (R03346, EC 3.1.3.5). Catalysed by 5'-nucleotidase: Nt5c2, Nt5c1a, 110324394, 110328789, Nt5m, Nt5c; 5'-nucleotidase: Nt5e.
- Nicotinate D-ribonucleoside <=> Nicotinate. Nicotinate D-ribonucleoside + Orthophosphate <=> Nicotinate + alpha-D-Ribose 1-phosphate + H+ (R02295, EC 2.4.2.1). Catalysed by purine-nucleoside phosphorylase: Pnp.
- Nicotinate D-ribonucleotide <=> Nicotinate D-ribonucleoside. Nicotinate D-ribonucleotide + ADP <=> Nicotinate D-ribonucleoside + ATP (R03347, EC 2.7.1.173). Catalysed by nicotinamide/nicotinate riboside kinase: Nmrk2 (110327023), Nmrk1 (110331593).
- NAD+ <=> Nicotinamide. NAD+ + H2O <=> Nicotinamide + ADP-ribose (R00102, EC 3.2.2.5, 3.2.2.6). Catalysed by ADP-ribosyl cyclase 1: Cd38 (110330967); ADP-ribosyl cyclase 2: Bst1 (110330979); ADP-ribosyltransferase 2 / NAD+ glycohydrolase: 110336159; NAD(+) hydrolase SARM1: Sarm1 (110331636).
- NAD+ <=> NADP+. ATP + NAD+ <=> ADP + NADP+ (R00104, EC 2.7.1.23). Catalysed by NAD+ kinase: Nadk (110322857), Nadk2 (110328959).
- NAD+ <=> Nicotinamide. NAD+ + Histone N6-acetyl-L-lysine + H2O <=> Nicotinamide + Histone-L-lysine + O-Acetyl-ADP-ribose + H+ (R10633, EC 2.3.1.286). Catalysed by NAD-dependent protein deacetylase sirtuin 1: Sirt1 (110326468); NAD-dependent protein deacetylase sirtuin 2: Sirt2 (110319971); NAD-dependent protein deacetylase sirtuin 3: Sirt3 (110334277); NAD-dependent protein deacetylase/lipoamidase sirtuin 4: Sirt4 (110313125); NAD-dependent protein deacetylase sirtuin 5: Sirt5 (110333965); NAD-dependent protein deacetylase sirtuin 6: Sirt6 (110326146); NAD-dependent protein deacetylase sirtuin 7: Sirt7 (110331620).
- NAD+ <=> Nicotinamide. NAD+ + Protein N6-acetyl-L-lysine + H2O <=> Nicotinamide + Protein lysine + O-Acetyl-ADP-ribose + H+ (R10634, EC 2.3.1.286). Catalysed by NAD-dependent protein deacetylase sirtuin 1: Sirt1; NAD-dependent protein deacetylase sirtuin 2: Sirt2; NAD-dependent protein deacetylase sirtuin 3: Sirt3; NAD-dependent protein deacetylase/lipoamidase sirtuin 4: Sirt4; NAD-dependent protein deacetylase sirtuin 5: Sirt5; NAD-dependent protein deacetylase sirtuin 6: Sirt6; NAD-dependent protein deacetylase sirtuin 7: Sirt7.
- NAD+ <=> NADP+. NADPH + NAD+ + H+ <=> NADP+ + NADH + H+ (R13176, EC 7.1.1.1). Catalysed by proton-translocating NAD(P)+ transhydrogenase: Nnt (110329246).
- dGDP <=> dGTP. dGTP + Pyruvate <=> dGDP + Phosphoenolpyruvate (R01858, EC 2.7.1.40). Catalysed by pyruvate kinase: Pkm; pyruvate kinase isozymes R/L: Pklr.
- dGDP <=> dGMP. ATP + dGMP <=> ADP + dGDP (R02090, EC 2.7.4.8). Catalysed by guanylate kinase: Guk1.
- dCDP <=> dCMP. ATP + dCMP <=> ADP + dCDP (R01665, EC 2.7.4.14). Catalysed by UMP-CMP kinase: Cmpk1; UMP-CMP kinase 2, mitochondrial: Cmpk2.
- dCDP <=> dCMP. dCDP + H2O <=> dCMP + Orthophosphate (R01667, EC 3.6.1.12). Catalysed by dCTP diphosphatase: Dctpp1.
- Links Enzyme N6-(lipoyl)lysine + 4-Methyl-2-oxopentanoate and [Dihydrolipoyllysine-residue (2-methylpropanoyl)transferase] S-(3-methylbutanoyl)dihydrolipoyllysine. 4-Methyl-2-oxopentanoate + Enzyme N6-(lipoyl)lysine <=> [Dihydrolipoyllysine-residue (2-methylpropanoyl)transferase] S-(3-methylbutanoyl)dihydrolipoyllysine + CO2 (R01702, EC 1.2.4.4). Catalysed by 2-oxoisovalerate dehydrogenase E1 component subunit alpha: Bckdha; 2-oxoisovalerate dehydrogenase E1 component subunit beta: Bckdhb.
- L-Arginine <=> N(omega)-Hydroxyarginine. L-Arginine + Oxygen + NADPH + H+ <=> N(omega)-Hydroxyarginine + NADP+ + H2O (R00558, EC 1.14.13.39). Catalysed by nitric-oxide synthase, brain: Nos1 (110312876); nitric-oxide synthase, inducible: Nos2 (110331408); nitric-oxide synthase, endothelial: Nos3 (110315110).
- N(omega)-Hydroxyarginine <=> Nitric oxide. NADPH + 2 N(omega)-Hydroxyarginine + 2 Oxygen + H+ <=> NADP+ + 2 Nitric oxide + 2 L-Citrulline + 2 H2O (R00111, EC 1.14.13.39). Catalysed by nitric-oxide synthase, brain: Nos1; nitric-oxide synthase, inducible: Nos2; nitric-oxide synthase, endothelial: Nos3.
- 4-Guanidinobutanoate <=> 4-Aminobutanoate. L-Arginine + 4-Aminobutanoate <=> L-Ornithine + 4-Guanidinobutanoate (R01989, EC 2.1.4.1). Catalysed by glycine amidinotransferase: Gatm.
- 4-Aminobutanoate <=> Homocarnosine. ATP + L-Histidine + 4-Aminobutanoate <=> ADP + Orthophosphate + Homocarnosine (R01991, EC 6.3.2.11). Catalysed by carnosine synthase: Carns1.
- 4-Aminobutanoate <=> Homocarnosine. Homocarnosine + H2O <=> 4-Aminobutanoate + L-Histidine (R01992, EC 3.4.13.18, 3.4.13.20). Catalysed by beta-Ala-His dipeptidase: Cndp1; cytosolic nonspecific dipeptidase: Cndp2.
- 4-Guanidinobutanoate <=> 4-Aminobutanoate. 4-Guanidinobutanoate + H2O <=> 4-Aminobutanoate + Urea (R01990, EC 3.5.3.7). Catalysed by taurocyamine/4-guanidinobutanoate/3-guanidinopropanoate hydrolase: Agmat.
- D-Arginine <=> 5-Guanidino-2-oxopentanoate. D-Arginine + H2O + Oxygen <=> 5-Guanidino-2-oxopentanoate + Ammonia + Hydrogen peroxide (R02923, EC 1.4.3.3). Catalysed by D-amino-acid oxidase: Dao.
- L-Citrulline <=> L-Arginine. 2 L-Arginine + 4 Oxygen + 3 NADPH + 3 H+ <=> 2 Nitric oxide + 2 L-Citrulline + 3 NADP+ + 4 H2O (R00557, EC 1.14.13.39). Catalysed by nitric-oxide synthase, brain: Nos1; nitric-oxide synthase, inducible: Nos2; nitric-oxide synthase, endothelial: Nos3.
- Pyridoxal phosphate <=> Pyridoxamine phosphate. Pyridoxamine phosphate + H2O + Oxygen <=> Pyridoxal phosphate + Ammonia + Hydrogen peroxide (R00277, EC 1.4.3.5). Catalysed by pyridoxamine 5'-phosphate oxidase: Pnpo.
- Pyridoxamine phosphate <=> Pyridoxamine. ATP + Pyridoxamine <=> ADP + Pyridoxamine phosphate (R02493, EC 2.7.1.35). Catalysed by pyridoxine kinase: Pdxk, 110337958.
- Pyridoxamine phosphate <=> Pyridoxamine. Pyridoxamine + Orthophosphate <=> Pyridoxamine phosphate + H2O (R02494, EC 3.1.3.74). Catalysed by pyridoxal phosphatase: Pdxp; pyridoxal phosphate phosphatase PHOSPHO2: Phospho2.
- D-Gluconic acid <=> D-Glucono-1,5-lactone. D-Glucono-1,5-lactone + H2O <=> D-Gluconic acid (R01519, EC 3.1.1.17). Catalysed by gluconolactonase: Rgn.
- D-Gluconic acid <=> 6-Phospho-D-gluconate. ATP + D-Gluconic acid <=> ADP + 6-Phospho-D-gluconate (R01737, EC 2.7.1.12). Catalysed by gluconokinase: Idnk (110334068).
- Tryptamine <=> Indole-3-acetaldehyde. Tryptamine + H2O + Oxygen <=> Indole-3-acetaldehyde + Ammonia + Hydrogen peroxide (R02173, EC 1.4.3.22, 1.4.3.4). Catalysed by monoamine oxidase: Maoa, Maob; diamine oxidase: 110316605, 110316610, 110317089, 110317172.
- Tryptamine <=> N-Methyltryptamine. S-Adenosyl-L-methionine + Tryptamine <=> S-Adenosyl-L-homocysteine + N-Methyltryptamine (R02174, EC 2.1.1.49). Catalysed by methyltransferase: Inmt (110317265).
- Pregnenolone <=> 3beta-Hydroxypregn-5-en-20-one sulfate. Pregnenolone + 3'-Phosphoadenylyl sulfate <=> 3beta-Hydroxypregn-5-en-20-one sulfate + Adenosine 3',5'-bisphosphate (R08978, EC 2.8.2.2). Catalysed by alcohol sulfotransferase: Sult2b1.
- 17alpha-Hydroxyprogesterone <=> Androstenedione. 17alpha-Hydroxyprogesterone + [Reduced NADPH---hemoprotein reductase] + Oxygen <=> Androstenedione + Acetate + [Oxidized NADPH---hemoprotein reductase] + H2O (R08518, EC 1.14.14.32). Catalysed by steroid 17alpha-monooxygenase / 17alpha-hydroxyprogesterone deacetylase: 110334801.
- Androstenedione <=> 11beta-Hydroxyandrost-4-ene-3,17-dione. 2 Reduced adrenal ferredoxin + Androstenedione + Oxygen + 2 H+ <=> 11beta-Hydroxyandrost-4-ene-3,17-dione + 2 Oxidized adrenal ferredoxin + H2O (R02725, EC 1.14.15.4). Catalysed by steroid 11beta-monooxygenase: 110334511, 110335023.
- 11beta-Hydroxyandrost-4-ene-3,17-dione <=> Adrenosterone. 11beta-Hydroxyandrost-4-ene-3,17-dione + NADP+ <=> Adrenosterone + NADPH + H+ (R04758, EC 1.1.1.146). Catalysed by corticosteroid 11-beta-dehydrogenase isozyme 1: Hsd11b1.
- Androstenedione <=> 5alpha-Androstane-3,17-dione. 5alpha-Androstane-3,17-dione + NADP+ <=> Androstenedione + NADPH + H+ (R10242, EC 1.3.1.22). Catalysed by 3-oxo-5-alpha-steroid 4-dehydrogenase 1: Srd5a1; 3-oxo-5-alpha-steroid 4-dehydrogenase 2: Srd5a2; 3-oxo-5-alpha-steroid 4-dehydrogenase 3 / polyprenol reductase: Srd5a3.
- 5alpha-Androstane-3,17-dione <=> Dihydrotestosterone. 5alpha-Androstane-3,17-dione + NADPH + H+ <=> Dihydrotestosterone + NADP+ (R13220, EC 1.1.1.51, 1.1.1.64). Catalysed by aldo-keto reductase family 1 member C3: 110321514, 110333839, 110333848; testosterone 17beta-dehydrogenase (NADP+): Hsd17b3.
- 5alpha-Androstane-3,17-dione <=> Dihydrotestosterone. 5alpha-Androstane-3,17-dione + NADH + H+ <=> Dihydrotestosterone + NAD+ (R13221, EC 1.1.1.51). Catalysed by aldo-keto reductase family 1 member C3: 110321514, 110333839, 110333848.
- Androsterone <=> 5alpha-Androstane-3,17-dione. Androsterone + NAD+ <=> 5alpha-Androstane-3,17-dione + NADH + H+ (R02476, EC 1.1.1.239, 1.1.1.-). Catalysed by 17beta-estradiol 17-dehydrogenase / all-trans-retinol dehydrogenase (NAD+) / 3alpha(17beta)-hydroxysteroid dehydrogenase (NAD+): Hsd17b6; 11-cis-retinol dehydrogenase / 3alpha-hydroxysteroid dehydrogenase: Rdh5; retinol dehydrogenase / 3alpha-hydroxysteroid dehydrogenase: Dhrs9.
- Androsterone <=> Androsterone glucuronide. Androsterone + UDP-glucuronate <=> Androsterone glucuronide + UDP (R02478, EC 2.4.1.17). Catalysed by glucuronosyltransferase: 110314749, 110314750, 110314791, 110314880, 110315628, 110322609, 110330272, 110330325, 110330329, 110330368, 110330401, 110330746.
- Progesterone <=> 20alpha-Hydroxy-4-pregnen-3-one. 20alpha-Hydroxy-4-pregnen-3-one + NAD+ <=> Progesterone + NADH + H+ (R02207, EC 1.1.1.149). Catalysed by 20alpha/3alpha-hydroxysteroid dehydrogenase / dihydrodiol dehydrogenase: 110315750, 110333790; 20alpha-hydroxysteroid dehydrogenase: 110333778.
- Progesterone <=> 20alpha-Hydroxy-4-pregnen-3-one. 20alpha-Hydroxy-4-pregnen-3-one + NADP+ <=> Progesterone + NADPH + H+ (R02209, EC 1.1.1.149). Catalysed by 20alpha/3alpha-hydroxysteroid dehydrogenase / dihydrodiol dehydrogenase: 110315750, 110333790; 20alpha-hydroxysteroid dehydrogenase: 110333778.
- Progesterone <=> 5beta-Pregnane-3,20-dione. 5beta-Pregnane-3,20-dione + Acceptor <=> Progesterone + Reduced acceptor (R02215, EC 1.3.99.6). Catalysed by 3-oxo-5-beta-steroid 4-dehydrogenase: Akr1d1.
- Progesterone <=> 11beta-Hydroxyprogesterone. Progesterone + 2 Reduced ferredoxin + Oxygen + 2 H+ <=> 11beta-Hydroxyprogesterone + 2 Oxidized ferredoxin + H2O (R02218, EC 1.14.15.4). Catalysed by steroid 11beta-monooxygenase: 110334511, 110335023.
- 11beta-Hydroxyprogesterone <=> Corticosterone. 11beta-Hydroxyprogesterone + [Reduced NADPH---hemoprotein reductase] + Oxygen <=> Corticosterone + [Oxidized NADPH---hemoprotein reductase] + H2O (R03849, EC 1.14.14.16). Catalysed by steroid 21-monooxygenase: 110335614.
- Progesterone <=> 5beta-Pregnane-3,20-dione. Progesterone + NADPH + H+ <=> 5beta-Pregnane-3,20-dione + NADP+ (R02219, EC 1.3.1.3). Catalysed by 3-oxo-5-beta-steroid 4-dehydrogenase: Akr1d1.
- Dehydroepiandrosterone <=> Dehydroepiandrosterone sulfate. 3'-Phosphoadenylyl sulfate + Dehydroepiandrosterone <=> Adenosine 3',5'-bisphosphate + Dehydroepiandrosterone sulfate (R03405, EC 2.8.2.2). Catalysed by alcohol sulfotransferase: Sult2b1.
- Estrone <=> Estrone 3-sulfate. 3'-Phosphoadenylyl sulfate + Estrone <=> Adenosine 3',5'-bisphosphate + Estrone 3-sulfate (R02350, EC 2.8.2.4). Catalysed by estrone sulfotransferase: 110330635.

Name of this pathway: Metabolic pathways - Mus pahari (shrew mouse)
KEGG pathway mpah01100
